Lactobacillus parabuchneri strain IPLA 11150 (Tjmoutinho/Lactobacillus): Porphyrin and chlorophyll metabolism
Organism: Lentilactobacillus parabuchneri
19 reactions and 5 genes.
The model file names no subsystems; reactions are grouped by the subsystem or pathway that their identifiers have in BiGG, VMH, KEGG or MetaCyc, so a group may be only a fragment of its pathway.

reaction | equation | compartment | EC | gene rule | PMID
rxn04052_c: precorrin-8X methylmutase | 2 H+ + Cobalt-precorrin 8 <-> Cobyrinate | cytosol | 5.4.1.2, 5.4.99.60 | 152331_._12_._peg_._2054 | -
rxn06979_c: cobyrinate:L-glutamine amido-ligase (ADP-forming) | 2 H2O + 2 ATP + 2 L-Glutamine + Cobyrinate <-> 2 ADP + 2 Phosphate + 2 L-Glutamate + 2 H+ + Cob(II)yrinate diamide | cytosol | 6.3.5.11 | 152331_._12_._peg_._305 | -
rxn06937_c: L-Glutamate:tRNA(Glu) ligase (AMP-forming) | ATP + L-Glutamate + tRNA-Glu -> PPi + AMP + H+ + L-Glutamyl-tRNA-Glu | cytosol | 6.1.1.17, 6.1.1.24 | 152331_._12_._peg_._66 | -
rxn03512_c: Precorrin 8X 11,12-methylmutase | 3 H+ + Precorrin 8 <-> Hydrogenobyrinate | cytosol | 5.4.1.2, 5.4.99.61 | 152331_._12_._peg_._2054 | -
rxn00056_c: Fe(II):oxygen oxidoreductase | 2 H2O + 4 fe3 -> O2 + 4 H+ + 4 Fe2+ | cytosol | 1.16.3.1 | - | -
rxn00224_c: protoheme ferro-lyase (protoporphyrin-forming) | Protoporphyrin + Fe2+ <-> Heme + 2 H+ | cytosol | 4.99.1.1 | 152331_._12_._peg_._2508 | -
rxn02056_c: S-Adenosyl-L-methionine:uroporphyrin-III C-methyltransferase | Sirohydrochlorin + Fe2+ -> 2 H+ + Siroheme | cytosol | 4.99.1.4 | - | -
rxn05029_c: ATP:cobinamide Cobeta-adenosyltransferase | ATP + H+ + Cobinamide -> Triphosphate + Adenosyl cobinamide | cytosol | 2.5.1.17 | - | -
rxn03536_c: Adenosyl cobinamide kinase | ATP + Adenosyl cobinamide <-> ADP + H+ + Adenosyl cobinamide phosphate | cytosol | 2.7.1.156 | 152331_._12_._peg_._1678 | -
rxn04413_c: rxn04413 | GTP + Adenosyl cobinamide <-> GDP + H+ + Adenosyl cobinamide phosphate | cytosol | 2.7.1.156 | 152331_._12_._peg_._1678 | -
rxn03537_c: Adenosyl cobinamide phosphate guanyltransferase | GTP + Adenosyl cobinamide phosphate -> PPi + H+ + Adenosylcobinamide-GDP | cytosol | 2.7.7.62 | - | -
rxn03538_c: Adenosylcobalamin 5'-phosphate synthase | alpha-Ribazole + Adenosylcobinamide-GDP -> H+ + GMP + Calomide | cytosol | 2.7.8.26 | - | -
rxn02304_c: Protoporphyrinogen-IX:oxygen oxidoreductase | 6 H2O + 2 Protoporphyrin -> 3 O2 + 2 ProtoporphyrinogenIX | cytosol | 1.3.3.4 | - | -
rxn02303_c: Coproporphyrinogen:oxygen oxidoreductase(decarboxylating) | 2 H2O + 2 CO2 + ProtoporphyrinogenIX -> O2 + 2 H+ + CoproporphyrinogenIII | cytosol | 1.3.3.3 | - | -
rxn02288_c: Uroporphyrinogen-III carboxy-lyase | 4 CO2 + CoproporphyrinogenIII -> 4 H+ + UroporphyrinogenIII | cytosol | 4.1.1.37 | - | -
rxn02287_c: S-Adenosyl-L-methionine:uroporphyrin-III C-methyltransferase | 2 S-Adenosyl-L-methionine + UroporphyrinogenIII -> 2 S-Adenosyl-homocysteine + H+ + Precorrin 2 | cytosol | 2.1.1.107 | - | -
rxn02774_c: S-Adenosyl-L-methionine:uroporphyrin-III C-methyltransferase | NAD + Precorrin 2 -> NADH + 2 H+ + Sirohydrochlorin | cytosol | 1.3.1.76 | - | -
rxn02897_c: Nicotinate-nucleotide:dimethylbenzimidazole phospho-D-ribosyltransferase | Nicotinate ribonucleotide + Dimethylbenzimidazole -> H+ + Niacin + alpha-Ribazole 5'-phosphate | cytosol | 2.4.2.21 | - | -
rxn03150_c: alpha-ribazole 5-phosphate phosphatase | H2O + alpha-Ribazole 5'-phosphate -> Phosphate + alpha-Ribazole | cytosol | 3.1.3.73 | - | -